One subsystem of SRR9205884.asm1 (Gibbons-Lab/2021_microbiome_course_data), a genome-scale metabolic model of an organism or community that the file does not name: 11 reactions and 3 genes.
The model file names no subsystems; reactions are grouped by the subsystem or pathway that their identifiers have in BiGG, VMH, KEGG or MetaCyc, so a group may be only a fragment of its pathway.

reaction | equation | compartment | EC | gene rule | PMID
TNT nitroreductase 4 Hydroxylamino 2 6 dinitrotoluene | H+ + 2 Nicotinamide adenine dinucleotide phosphate - reduced + 2 4 6 Trinitrotoluene -> 4 Hydroxylamino 2 6 dinitrotoluene + H2O + 2 Nicotinamide adenine dinucleotide phosphate | cytosol | - | k141_63_141 | -
2 4 6 dinitrotoluene meisenheimer dihydrideTNT derived hydroxylamines condensation | 4 Hydroxylamino 2 6 dinitrotoluene + 2 4 6 trinitrotoluene Meisenheimer dihydride complex -> N N bis 3 5 dinitrotolyl amine + H2O + Nitrite | cytosol | - | none (spontaneous) | -
N N bis 3 5 dinitrotolyl  amine extrusion pump | N N bis 3 5 dinitrotolyl amine [cytosol] + H+ [periplasm] -> N N bis 3 5 dinitrotolyl amine [extracellular space] + H+ [cytosol] | several | - | k141_18_30 and k141_70_144 | -
TNT nitroreductase 4 Hydroxylamino 2 6 dinitrotoluene | H+ + 2 Nicotinamide adenine dinucleotide - reduced + 2 4 6 Trinitrotoluene -> 4 Hydroxylamino 2 6 dinitrotoluene + H2O + 2 Nicotinamide adenine dinucleotide | cytosol | - | k141_63_141 | -
TNT nitroreductase 2 Hydroxylamino 4 6 dinitrotoluene | H+ + 2 Nicotinamide adenine dinucleotide phosphate - reduced + 2 4 6 Trinitrotoluene -> 2 Hydroxylamino 4 6 dinitrotoluene + H2O + 2 Nicotinamide adenine dinucleotide phosphate | cytosol | - | k141_63_141 | -
2 4 6 dinitrotoluene meisenheimer dihydrideTNT derived hydroxylamines condensation | 2 Hydroxylamino 4 6 dinitrotoluene + 2 4 6 trinitrotoluene Meisenheimer dihydride complex -> N 2 methyl 3 5 dinitrophenyl 4 methyl 3 5 dinitroaniline + H2O + Nitrite | cytosol | - | none (spontaneous) | -
N  2 methyl 3 5 dinitrophenyl  4 methyl 3 5 dinitroaniline extrusion pump | N 2 methyl 3 5 dinitrophenyl 4 methyl 3 5 dinitroaniline [cytosol] + H+ [periplasm] -> N 2 methyl 3 5 dinitrophenyl 4 methyl 3 5 dinitroaniline [extracellular space] + H+ [cytosol] | several | - | k141_18_30 and k141_70_144 | -
TNT nitroreductase 2 Hydroxylamino 4 6 dinitrotoluene | H+ + 2 Nicotinamide adenine dinucleotide - reduced + 2 4 6 Trinitrotoluene -> 2 Hydroxylamino 4 6 dinitrotoluene + H2O + 2 Nicotinamide adenine dinucleotide | cytosol | - | k141_63_141 | -
TNT nitroreductase Meisenheimer monohydride complex forming | H+ + Nicotinamide adenine dinucleotide phosphate - reduced + 2 2 4 6 Trinitrotoluene -> Nicotinamide adenine dinucleotide phosphate + 2 2 4 6 Trinitrotoluene Meisenheimer monohydride complex | cytosol | - | - | -
TNT nitroreductase Meisenheimer dihydride complex forming | H+ + Nicotinamide adenine dinucleotide phosphate - reduced + 2 2 4 6 Trinitrotoluene Meisenheimer monohydride complex -> Nicotinamide adenine dinucleotide phosphate + 2 2 4 6 trinitrotoluene Meisenheimer dihydride complex | cytosol | - | - | -
2 4 6 trinitrotoluene extrusion pump | H+ [periplasm] + 2 4 6 Trinitrotoluene [cytosol] -> H+ [cytosol] + 2 4 6 Trinitrotoluene [extracellular space] | several | - | k141_18_30 and k141_70_144 | -

Subsystem: Xenobiotic tolerance